One subsystem of AGORA2 Salmonella enterica subsp enterica serovar Agona str 05 O 06, a genome-scale metabolic model of Salmonella enterica subsp enterica serovar Agona str 05 O 06, version 2.01: 5 reactions and 6 genes.

- Dimethylallyl diphosphate + Isopentenyl diphosphate -> Geranyl diphosphate + Diphosphate in the cytosol. Dimethylallyltranstransferase (EC 2.5.1.1), encoded by (SA05_RS11620 or WP_001047354.1) and unknown genes and (SA05_RS22790 or WP_000348074.1).
- Geranyl diphosphate + Isopentenyl diphosphate -> Farnesyl diphosphate + Diphosphate in the cytosol. Geranyltranstransferase (EC 2.5.1.10), encoded by (unknown gene and (SA05_RS22790 or WP_000348074.1) and unknown gene and (SA05_RS11620 or WP_001047354.1)) or (SA05_RS22790 or WP_000348074.1).
- Farnesyl diphosphate + Isopentenyl diphosphate -> 2-trans,6-trans,10-trans-geranylgeranyl diphosphate(3-) + Diphosphate in the cytosol. Farnesyltranstransferase (EC 2.5.1.29), encoded by SA05_RS11620 or WP_001047354.1.
- Farnesyl diphosphate + Isopentenyl diphosphate -> Diphosphate + trans,trans,cis-Geranylgeranyl diphosphate in the cytosol. Farnesyltranstransferase (Trans, Trans, Cis-Geranylgeranyl Diphosphate-Generating) (EC 2.5.1.-), encoded by SA05_RS26575.
- proton + Nicotinamide adenine dinucleotide - reduced + O2 + squalene -> (S)-2,3-epoxysqualene + Water + Nicotinamide adenine dinucleotide in the cytosol. Squalene epoxidase (nad[c]), encoded by WP_000826828.1.

Genes: SA05_RS11620, WP_001047354.1, SA05_RS22790, WP_000348074.1, SA05_RS26575, WP_000826828.1

Subsystem: Cholesterol metabolism